Glutathione metabolism in Shigella flexneri 2a str. 2457T
Subsystem of Shigella flexneri 2a str. 2457T_GCF_000007405.1.seed (wupeng1998/PEAR), a genome-scale metabolic model of Shigella flexneri 2a str. 2457T. It holds 8 reactions and 12 genes.
The model file names no subsystems; reactions are grouped by the subsystem or pathway that their identifiers have in BiGG, VMH, KEGG or MetaCyc, so a group may be only a fragment of its pathway.

1. gamma-L-Glutamyl-L-cysteine:glycine ligase (ADP-forming) (rxn00351_c0), EC 6.3.2.3
   ATP + Glycine + gamma-Glutamylcysteine → ADP + Phosphate + GSH + H+  (cytosol)
   Genes: WP_000593282.1

2. gamma-L-Glutamyl-L-cysteinyl-glycine:spermidine amidase (rxn01404_c0), EC 3.5.1.-, 3.5.1.78
   H2O + Glutathionylspermidine ⇌ GSH + Spermidine  (cytosol)
   Genes: WP_001297309.1

3. Glutathione:hydrogen-peroxide oxidoreductase (rxn00205_c0), EC 1.11.1.9
   H2O2 + 2 GSH → 2 H2O + Oxidized glutathione  (cytosol)
   Genes: WP_001154192.1

4. glutathione:NADP+ oxidoreductase (rxn00086_c0), EC 1.6.4.2, 1.8.1.7
   NADP + 2 GSH ⇌ NADPH + H+ + Oxidized glutathione  (cytosol)
   Genes: WP_000160805.1

5. glutathione gamma-glutamylaminopeptidase (rxn00350_c0), EC 2.3.2.2, 3.4.19.13
   H2O + GSH ⇌ L-Glutamate + Cys-Gly  (cytosol)
   Genes: WP_000595080.1

6. L-Glutamate:L-cysteine gamma-ligase (ADP-forming) (rxn00646_c0), EC 6.3.2.2
   ATP + L-Glutamate + L-Cysteine → ADP + Phosphate + H+ + gamma-Glutamylcysteine  (cytosol)
   Genes: WP_000611802.1

7. L-cysteinylglycine dipeptidase (rxn00650_c0), EC 3.4.11.1, 3.4.11.2, 3.4.11.23
   H2O + Cys-Gly ⇌ Glycine + L-Cysteine  (cytosol)
   Genes: WP_000513761.1 or WP_000568430.1 or WP_000513761.1 or WP_000568430.1 or WP_000193826.1 or WP_000133598.1 or WP_001018194.1 or WP_000397161.1

8. gamma-L-Glutamyl-L-cysteinyl-glycine:spermidine ligase (ADP-forming) (rxn01403_c0), EC 6.3.1.8, 6.3.1.9
   ATP + GSH + Spermidine → ADP + Phosphate + H+ + Glutathionylspermidine  (cytosol)
   Genes: WP_001297309.1